A KEGG organism pathway
Organism: Pantoea phytostimulans (Prokaryotes > Bacteria > Enterobacteria > Pantoea)
The steps and any description are KEGG's general ones. This genome's genes are matched to them by orthology.
Only part of this genome's gene assignments is listed here.

Reaction sequence 1
1) Pyruvate => (S)-2-Acetolactate. (S)-2-Acetolactate + CO2 <=> 2 Pyruvate (R00226, EC 2.2.1.6). Catalysed by acetolactate synthase I/II/III large subunit: ilvG (ACF2G4_13690), ilvI (ACF2G4_17655); acetolactate synthase I/III small subunit: ilvN (ACF2G4_17660); acetolactate synthase II small subunit: ilvM (ACF2G4_13685).
2) (S)-2-Acetolactate <=> 3-Hydroxy-3-methyl-2-oxobutanoic acid (R05071, EC 1.1.1.86). Catalysed by ketol-acid reductoisomerase: ilvC (ACF2G4_13660).
3) 3-Hydroxy-3-methyl-2-oxobutanoic acid => (R)-2,3-Dihydroxy-3-methylbutanoate. (R)-2,3-Dihydroxy-3-methylbutanoate + NADP+ <=> 3-Hydroxy-3-methyl-2-oxobutanoic acid + NADPH + H+ (R04440, EC 1.1.1.86). Catalysed by ketol-acid reductoisomerase: ilvC.
- Alternative to steps 2-3: (S)-2-Acetolactate => (R)-2,3-Dihydroxy-3-methylbutanoate. (R)-2,3-Dihydroxy-3-methylbutanoate + NADP+ <=> (S)-2-Acetolactate + NADPH + H+ (R04439, EC 1.1.1.86). Catalysed by ketol-acid reductoisomerase: ilvC.
4) (R)-2,3-Dihydroxy-3-methylbutanoate => 3-Methyl-2-oxobutanoic acid. (R)-2,3-Dihydroxy-3-methylbutanoate <=> 3-Methyl-2-oxobutanoic acid + H2O (R04441, EC 4.2.1.9). Catalysed by dihydroxy-acid dehydratase: ilvD (ACF2G4_13675).
5) 3-Methyl-2-oxobutanoic acid <=> L-Valine. L-Valine + 2-Oxoglutarate <=> 3-Methyl-2-oxobutanoic acid + L-Glutamate (R01214, EC 2.6.1.42). Catalysed by branched-chain amino acid aminotransferase: ACF2G4_13680.
6) New starting compound: 2-Oxobutanoate => (S)-2-Aceto-2-hydroxybutanoate. Pyruvate + 2-Oxobutanoate <=> (S)-2-Aceto-2-hydroxybutanoate + CO2 (R08648, EC 2.2.1.6). Catalysed by acetolactate synthase I/II/III large subunit: ilvG, ilvI; acetolactate synthase I/III small subunit: ilvN; acetolactate synthase II small subunit: ilvM.
7) (S)-2-Aceto-2-hydroxybutanoate <=> (R)-3-Hydroxy-3-methyl-2-oxopentanoate (R05069, EC 1.1.1.86). Catalysed by ketol-acid reductoisomerase: ilvC.
8) (R)-3-Hydroxy-3-methyl-2-oxopentanoate => (R)-2,3-Dihydroxy-3-methylpentanoate. (R)-2,3-Dihydroxy-3-methylpentanoate + NADP+ <=> (R)-3-Hydroxy-3-methyl-2-oxopentanoate + NADPH + H+ (R05068, EC 1.1.1.86). Catalysed by ketol-acid reductoisomerase: ilvC.
9) (R)-2,3-Dihydroxy-3-methylpentanoate => (S)-3-Methyl-2-oxopentanoic acid. (R)-2,3-Dihydroxy-3-methylpentanoate <=> (S)-3-Methyl-2-oxopentanoic acid + H2O (R05070, EC 4.2.1.9). Catalysed by dihydroxy-acid dehydratase: ilvD.
10) (S)-3-Methyl-2-oxopentanoic acid <=> L-Isoleucine. L-Isoleucine + 2-Oxoglutarate <=> (S)-3-Methyl-2-oxopentanoic acid + L-Glutamate (R02199, EC 2.6.1.42). Catalysed by branched-chain amino acid aminotransferase: ACF2G4_13680.

Reaction sequence 2 (genes listed for only part of it)
1) L-Aspartate => 4-Phospho-L-aspartate. ATP + L-Aspartate <=> ADP + 4-Phospho-L-aspartate (R00480, EC 2.7.2.4). Catalysed by aspartate kinase: lysC (ACF2G4_15790); bifunctional aspartokinase / homoserine dehydrogenase 1: thrA (ACF2G4_17435).
2) 4-Phospho-L-aspartate => L-Aspartate 4-semialdehyde. L-Aspartate 4-semialdehyde + Orthophosphate + NADP+ <=> 4-Phospho-L-aspartate + NADPH + H+ (R02291, EC 1.2.1.11). Catalysed by aspartate-semialdehyde dehydrogenase: asd (ACF2G4_12985).
3) L-Aspartate 4-semialdehyde => (2S,4S)-4-Hydroxy-2,3,4,5-tetrahydrodipicolinate. L-Aspartate 4-semialdehyde + Pyruvate <=> (2S,4S)-4-Hydroxy-2,3,4,5-tetrahydrodipicolinate + H2O (R10147, EC 4.3.3.7). Catalysed by 4-hydroxy-tetrahydrodipicolinate synthase: ACF2G4_19365.
4) (2S,4S)-4-Hydroxy-2,3,4,5-tetrahydrodipicolinate => 2,3,4,5-Tetrahydrodipicolinate. 2,3,4,5-Tetrahydrodipicolinate + NAD+ + H2O <=> (2S,4S)-4-Hydroxy-2,3,4,5-tetrahydrodipicolinate + NADH + H+ (R04198, EC 1.17.1.8). Catalysed by 4-hydroxy-tetrahydrodipicolinate reductase: dapB (ACF2G4_17520). Alternatively: 2,3,4,5-Tetrahydrodipicolinate + NADP+ + H2O <=> (2S,4S)-4-Hydroxy-2,3,4,5-tetrahydrodipicolinate + NADPH + H+ (R04199, EC 1.17.1.8). Catalysed by 4-hydroxy-tetrahydrodipicolinate reductase: dapB.
5) 2,3,4,5-Tetrahydrodipicolinate => N-Succinyl-2-L-amino-6-oxoheptanedioate. Succinyl-CoA + 2,3,4,5-Tetrahydrodipicolinate + H2O <=> CoA + N-Succinyl-2-L-amino-6-oxoheptanedioate (R04365, EC 2.3.1.117). Catalysed by 2,3,4,5-tetrahydropyridine-2,6-dicarboxylate N-succinyltransferase: dapD (ACF2G4_18130).
6) N-Succinyl-2-L-amino-6-oxoheptanedioate => N-Succinyl-LL-2,6-diaminoheptanedioate. Reaction R04475.
7) N-Succinyl-LL-2,6-diaminoheptanedioate => LL-2,6-Diaminoheptanedioate. N-Succinyl-LL-2,6-diaminoheptanedioate + H2O <=> Succinate + LL-2,6-Diaminoheptanedioate (R02734, EC 3.5.1.18). Catalysed by succinyl-diaminopimelate desuccinylase: dapE (ACF2G4_09425).
8) LL-2,6-Diaminoheptanedioate <=> meso-2,6-Diaminoheptanedioate (R02735, EC 5.1.1.7). Catalysed by diaminopimelate epimerase: dapF (ACF2G4_15315).
9) meso-2,6-Diaminoheptanedioate => L-Lysine. meso-2,6-Diaminoheptanedioate <=> L-Lysine + CO2 (R00451, EC 4.1.1.20). Catalysed by diaminopimelate decarboxylase: lysA (ACF2G4_10670).

Reaction sequence 3 (genes listed for only part of it)
1) L-Aspartate => 4-Phospho-L-aspartate. Reaction R00480 (lysC, thrA), as in step 1 of reaction sequence 2.
2) 4-Phospho-L-aspartate => L-Aspartate 4-semialdehyde. Reaction R02291 (asd), as in step 2 of reaction sequence 2.
3) L-Aspartate 4-semialdehyde => L-Homoserine. L-Homoserine + NAD+ <=> L-Aspartate 4-semialdehyde + NADH + H+ (R01773, EC 1.1.1.3). Catalysed by bifunctional aspartokinase / homoserine dehydrogenase 1: thrA. Alternatively: L-Homoserine + NADP+ <=> L-Aspartate 4-semialdehyde + NADPH + H+ (R01775, EC 1.1.1.3). Catalysed by bifunctional aspartokinase / homoserine dehydrogenase 1: thrA.
4) L-Homoserine => O-Succinyl-L-homoserine. Succinyl-CoA + L-Homoserine <=> CoA + O-Succinyl-L-homoserine (R01777, EC 2.3.1.46). Catalysed by homoserine O-succinyltransferase/O-acetyltransferase: metA (ACF2G4_15735).
5) O-Succinyl-L-homoserine => L-Cystathionine. O-Succinyl-L-homoserine + L-Cysteine <=> L-Cystathionine + Succinate (R03260, EC 2.5.1.48). Catalysed by cystathionine gamma-synthase: metB (ACF2G4_13830).
6) From the product of step 3: L-Homoserine => O-Phospho-L-homoserine. ATP + L-Homoserine <=> ADP + O-Phospho-L-homoserine (R01771, EC 2.7.1.39). Catalysed by homoserine kinase: thrB (ACF2G4_17440).
7) O-Phospho-L-homoserine => L-Cystathionine. Reaction R13363.
8) L-Cystathionine => L-Homocysteine. L-Cystathionine + H2O <=> L-Homocysteine + Ammonia + Pyruvate (R01286, EC 4.4.1.13). Catalysed by cysteine-S-conjugate beta-lyase: metC (ACF2G4_11450); cysteine-S-conjugate beta-lyase: ACF2G4_04715.
9) L-Homocysteine => L-Methionine. 5-Methyltetrahydrofolate + L-Homocysteine <=> Tetrahydrofolate + L-Methionine (R00946, EC 2.1.1.13). Catalysed by 5-methyltetrahydrofolate--homocysteine methyltransferase: metH (ACF2G4_15760).

Reaction sequence 4
1) 5-Phospho-alpha-D-ribose 1-diphosphate => 1-(5-Phospho-D-ribosyl)-ATP. 1-(5-Phospho-D-ribosyl)-ATP + Diphosphate <=> ATP + 5-Phospho-alpha-D-ribose 1-diphosphate (R01071, EC 2.4.2.17). Catalysed by ATP phosphoribosyltransferase: hisG (ACF2G4_07715).
2) 1-(5-Phospho-D-ribosyl)-ATP => Phosphoribosyl-AMP. 1-(5-Phospho-D-ribosyl)-ATP + H2O <=> Phosphoribosyl-AMP + Diphosphate (R04035, EC 3.6.1.31). Catalysed by phosphoribosyl-AMP cyclohydrolase / phosphoribosyl-ATP pyrophosphohydrolase: hisIE (ACF2G4_07750).
3) Phosphoribosyl-AMP => 5-(5-Phospho-D-ribosylaminoformimino)-1-(5-phosphoribosyl)-imidazole-4-carboxamide. Phosphoribosyl-AMP + H2O <=> 5-(5-Phospho-D-ribosylaminoformimino)-1-(5-phosphoribosyl)-imidazole-4-carboxamide (R04037, EC 3.5.4.19). Catalysed by phosphoribosyl-AMP cyclohydrolase / phosphoribosyl-ATP pyrophosphohydrolase: hisIE.
4) 5-(5-Phospho-D-ribosylaminoformimino)-1-(5-phosphoribosyl)-imidazole-4-carboxamide <=> N-(5'-Phospho-D-1'-ribulosylformimino)-5-amino-1-(5''-phospho-D-ribosyl)-4-imidazolecarboxamide (R04640, EC 5.3.1.16). Catalysed by phosphoribosylformimino-5-aminoimidazole carboxamide ribotide isomerase: hisA (ACF2G4_07740).
5) N-(5'-Phospho-D-1'-ribulosylformimino)-5-amino-1-(5''-phospho-D-ribosyl)-4-imidazolecarboxamide => D-erythro-1-(Imidazol-4-yl)glycerol 3-phosphate. N-(5'-Phospho-D-1'-ribulosylformimino)-5-amino-1-(5''-phospho-D-ribosyl)-4-imidazolecarboxamide + L-Glutamine <=> D-erythro-1-(Imidazol-4-yl)glycerol 3-phosphate + 1-(5'-Phosphoribosyl)-5-amino-4-imidazolecarboxamide + L-Glutamate (R04558, EC 4.3.2.10). Catalysed by imidazole glycerol-phosphate synthase subunit HisF: hisF (ACF2G4_07745); imidazole glycerol-phosphate synthase subunit HisH: hisH (ACF2G4_07735).
6) D-erythro-1-(Imidazol-4-yl)glycerol 3-phosphate => 3-(Imidazol-4-yl)-2-oxopropyl phosphate. D-erythro-1-(Imidazol-4-yl)glycerol 3-phosphate <=> 3-(Imidazol-4-yl)-2-oxopropyl phosphate + H2O (R03457, EC 4.2.1.19). Catalysed by imidazoleglycerol-phosphate dehydratase / histidinol-phosphatase: hisB (ACF2G4_07730).
7) 3-(Imidazol-4-yl)-2-oxopropyl phosphate => L-Histidinol phosphate. L-Histidinol phosphate + 2-Oxoglutarate <=> 3-(Imidazol-4-yl)-2-oxopropyl phosphate + L-Glutamate (R03243, EC 2.6.1.9). Catalysed by histidinol-phosphate aminotransferase: hisC (ACF2G4_07725).
8) L-Histidinol phosphate => L-Histidinol. L-Histidinol phosphate + H2O <=> L-Histidinol + Orthophosphate (R03013, EC 3.1.3.15). Catalysed by imidazoleglycerol-phosphate dehydratase / histidinol-phosphatase: hisB.
9) L-Histidinol => L-Histidinal. L-Histidinol + NAD+ <=> L-Histidinal + NADH + H+ (R03012, EC 1.1.1.23). Catalysed by histidinol dehydrogenase: hisD (ACF2G4_07720).
10) L-Histidinal => L-Histidine. L-Histidinal + H2O + NAD+ <=> L-Histidine + NADH + H+ (R01163, EC 1.1.1.23). Catalysed by histidinol dehydrogenase: hisD.

Reaction sequence 5
1) Phosphoenolpyruvate + D-Erythrose 4-phosphate => 2-Dehydro-3-deoxy-D-arabino-heptonate 7-phosphate. Phosphoenolpyruvate + D-Erythrose 4-phosphate + H2O <=> 2-Dehydro-3-deoxy-D-arabino-heptonate 7-phosphate + Orthophosphate (R01826, EC 2.5.1.54). Catalysed by 3-deoxy-7-phosphoheptulonate synthase: aroG (ACF2G4_01755), ACF2G4_04215.
2) 2-Dehydro-3-deoxy-D-arabino-heptonate 7-phosphate => 3-Dehydroquinate. 2-Dehydro-3-deoxy-D-arabino-heptonate 7-phosphate <=> 3-Dehydroquinate + Orthophosphate (R03083, EC 4.2.3.4). Catalysed by 3-dehydroquinate synthase: aroB (ACF2G4_12815).
3) 3-Dehydroquinate => 3-Dehydroshikimate. 3-Dehydroquinate <=> 3-Dehydroshikimate + H2O (R03084, EC 4.2.1.10). Catalysed by 3-dehydroquinate dehydratase I: aroD (ACF2G4_05790); 3-dehydroquinate dehydratase II: aroQ (ACF2G4_12280).
4) 3-Dehydroshikimate => Shikimate. Shikimate + NADP+ <=> 3-Dehydroshikimate + NADPH + H+ (R02413, EC 1.1.1.25). Catalysed by shikimate dehydrogenase: aroE (ACF2G4_12385).
5) Shikimate => Shikimate 3-phosphate. ATP + Shikimate <=> ADP + Shikimate 3-phosphate (R02412, EC 2.7.1.71). Catalysed by shikimate kinase: aroL (ACF2G4_00310), aroK (ACF2G4_12820).
6) Shikimate 3-phosphate => 5-O-(1-Carboxyvinyl)-3-phosphoshikimate. Phosphoenolpyruvate + Shikimate 3-phosphate <=> Orthophosphate + 5-O-(1-Carboxyvinyl)-3-phosphoshikimate (R03460, EC 2.5.1.19). Catalysed by 3-phosphoshikimate 1-carboxyvinyltransferase: aroA (ACF2G4_02505).
7) 5-O-(1-Carboxyvinyl)-3-phosphoshikimate => Chorismate. 5-O-(1-Carboxyvinyl)-3-phosphoshikimate <=> Chorismate + Orthophosphate (R01714, EC 4.2.3.5). Catalysed by chorismate synthase: aroC (ACF2G4_08765).

Reaction sequence 6
1) Glycerone phosphate <=> D-Glyceraldehyde 3-phosphate. D-Glyceraldehyde 3-phosphate <=> Glycerone phosphate (R01015, EC 5.3.1.1). Catalysed by triosephosphate isomerase (TIM): ACF2G4_10760.
2) D-Glyceraldehyde 3-phosphate <=> 3-Phospho-D-glyceroyl phosphate. D-Glyceraldehyde 3-phosphate + Orthophosphate + NAD+ <=> 3-Phospho-D-glyceroyl phosphate + NADH + H+ (R01061, EC 1.2.1.12). Catalysed by glyceraldehyde 3-phosphate dehydrogenase (phosphorylating): gapA (ACF2G4_06195).
3) 3-Phospho-D-glyceroyl phosphate <=> 3-Phospho-D-glycerate. ATP + 3-Phospho-D-glycerate <=> ADP + 3-Phospho-D-glyceroyl phosphate (R01512, EC 2.7.2.3). Catalysed by phosphoglycerate kinase: pgk (ACF2G4_10890).
4) 3-Phospho-D-glycerate <=> 2-Phospho-D-glycerate. 2-Phospho-D-glycerate <=> 3-Phospho-D-glycerate (R01518, EC 5.4.2.11). Catalysed by 2,3-bisphosphoglycerate-dependent phosphoglycerate mutase: gpmA (ACF2G4_01760); 2,3-bisphosphoglycerate-dependent phosphoglycerate mutase: gpmB (ACF2G4_17405).
5) 2-Phospho-D-glycerate <=> Phosphoenolpyruvate. 2-Phospho-D-glycerate <=> Phosphoenolpyruvate + H2O (R00658, EC 4.2.1.11). Catalysed by enolase 1/2/3: eno (ACF2G4_10395).
6) Phosphoenolpyruvate => Pyruvate. ATP + Pyruvate <=> ADP + Phosphoenolpyruvate (R00200, EC 2.7.1.40). Catalysed by pyruvate kinase: pykF (ACF2G4_04290), pyk (ACF2G4_06615).

Reaction sequence 7
1) D-Fructose 6-phosphate + D-Glyceraldehyde 3-phosphate <=> D-Erythrose 4-phosphate + D-Xylulose 5-phosphate (R01067, EC 2.2.1.1). Catalysed by transketolase: tkt (ACF2G4_09305).
2) D-Erythrose 4-phosphate + D-Fructose 6-phosphate <=> Sedoheptulose 7-phosphate + D-Glyceraldehyde 3-phosphate. Sedoheptulose 7-phosphate + D-Glyceraldehyde 3-phosphate <=> D-Erythrose 4-phosphate + D-Fructose 6-phosphate (R08575, EC 2.2.1.2). Catalysed by transaldolase: tal (ACF2G4_09300), tal (ACF2G4_10780), tal (ACF2G4_17455).
3) Sedoheptulose 7-phosphate + D-Glyceraldehyde 3-phosphate <=> D-Ribose 5-phosphate + D-Xylulose 5-phosphate (R01641, EC 2.2.1.1). Catalysed by transketolase: tkt.
4) D-Xylulose 5-phosphate <=> D-Ribulose 5-phosphate. D-Ribulose 5-phosphate <=> D-Xylulose 5-phosphate (R01529, EC 5.1.3.1). Catalysed by ribulose-phosphate 3-epimerase: rpe (ACF2G4_12800).
5) D-Ribulose 5-phosphate <=> D-Ribose 5-phosphate. D-Ribose 5-phosphate <=> D-Ribulose 5-phosphate (R01056, EC 5.3.1.6). Catalysed by ribose 5-phosphate isomerase A: rpiA (ACF2G4_10860); ribose 5-phosphate isomerase B: rpiB (ACF2G4_10775).

Reaction sequence 8 (genes listed for only part of it)
1) L-Glutamate => N-Acetyl-L-glutamate. Acetyl-CoA + L-Glutamate <=> CoA + N-Acetyl-L-glutamate (R00259, EC 2.3.1.1). Catalysed by amino-acid N-acetyltransferase: argA (ACF2G4_10555).
2) N-Acetyl-L-glutamate => N-Acetyl-L-glutamate 5-phosphate. ATP + N-Acetyl-L-glutamate <=> ADP + N-Acetyl-L-glutamate 5-phosphate (R02649, EC 2.7.2.8). Catalysed by acetylglutamate kinase: argB (ACF2G4_13800).
3) N-Acetyl-L-glutamate 5-phosphate => N-Acetyl-L-glutamate 5-semialdehyde. N-Acetyl-L-glutamate 5-semialdehyde + Orthophosphate + NADP+ <=> N-Acetyl-L-glutamate 5-phosphate + NADPH + H+ (R03443, EC 1.2.1.38). Catalysed by N-acetyl-gamma-glutamyl-phosphate reductase: argC (ACF2G4_13805).
4) N-Acetyl-L-glutamate 5-semialdehyde => N-Acetylornithine. Reaction R02283.
5) N-Acetylornithine => L-Ornithine. N-Acetylornithine + H2O <=> Acetate + L-Ornithine (R00669, EC 3.5.1.16). Catalysed by acetylornithine deacetylase: argE (ACF2G4_13810).

Reaction sequence 9
1) Chorismate <=> Prephenate (R01715, EC 5.4.99.5). Catalysed by chorismate mutase: ACF2G4_21480; chorismate mutase / prephenate dehydratase: pheA (ACF2G4_10130); chorismate mutase / prephenate dehydrogenase: tyrA (ACF2G4_10135).
2) Prephenate => Phenylpyruvate. Prephenate <=> Phenylpyruvate + H2O + CO2 (R01373, EC 4.2.1.51). Catalysed by chorismate mutase / prephenate dehydratase: pheA.
3) Phenylpyruvate => L-Phenylalanine. L-Phenylalanine + 2-Oxoglutarate <=> Phenylpyruvate + L-Glutamate (R00694, EC 2.6.1.9). Catalysed by histidinol-phosphate aminotransferase: hisC.

Reaction sequence 10
1) Chorismate => Prephenate. Reaction R01715 (ACF2G4_21480, pheA, tyrA), as in step 1 of reaction sequence 9.
2) Prephenate => 3-(4-Hydroxyphenyl)pyruvate. Prephenate + NAD+ <=> 3-(4-Hydroxyphenyl)pyruvate + CO2 + NADH + H+ (R01728, EC 1.3.1.12). Catalysed by chorismate mutase / prephenate dehydrogenase: tyrA.
3) 3-(4-Hydroxyphenyl)pyruvate => L-Tyrosine. L-Tyrosine + 2-Oxoglutarate <=> 3-(4-Hydroxyphenyl)pyruvate + L-Glutamate (R00734, EC 2.6.1.9). Catalysed by histidinol-phosphate aminotransferase: hisC.

Reaction sequence 11
1) L-Glutamate => L-Glutamyl 5-phosphate. ATP + L-Glutamate <=> ADP + L-Glutamyl 5-phosphate (R00239, EC 2.7.2.11). Catalysed by glutamate 5-kinase: proB (ACF2G4_00095).
2) L-Glutamyl 5-phosphate => L-Glutamate 5-semialdehyde. L-Glutamate 5-semialdehyde + Orthophosphate + NADP+ <=> L-Glutamyl 5-phosphate + NADPH + H+ (R03313, EC 1.2.1.41). Catalysed by glutamate-5-semialdehyde dehydrogenase: proA (ACF2G4_00100).
3) L-Glutamate 5-semialdehyde => (S)-1-Pyrroline-5-carboxylate. L-Glutamate 5-semialdehyde <=> (S)-1-Pyrroline-5-carboxylate + H2O (R03314). Non-enzymatic.
4) (S)-1-Pyrroline-5-carboxylate => L-Proline. L-Proline + NADP+ <=> (S)-1-Pyrroline-5-carboxylate + NADPH + H+ (R01251, EC 1.5.1.2). Catalysed by pyrroline-5-carboxylate reductase: proC (ACF2G4_00285).

Reaction sequence 12
1) L-Serine => O-Acetyl-L-serine. L-Serine + Acetyl-CoA <=> O-Acetyl-L-serine + CoA (R00586, EC 2.3.1.30). Catalysed by serine O-acetyltransferase: cysE (ACF2G4_13965).
2) O-Acetyl-L-serine + Hydrogen sulfide => L-Cysteine. O-Acetyl-L-serine + Hydrogen sulfide <=> L-Cysteine + Acetate (R00897, EC 2.5.1.47). Catalysed by cysteine synthase: cysK (ACF2G4_09215).

Reaction sequence 13 (genes listed for only part of it)
1) Oxaloacetate + Acetyl-CoA => Citrate. Reaction R00351.
2) Citrate => Isocitrate. Citrate <=> cis-Aconitate + H2O (R01325, EC 4.2.1.3). Catalysed by aconitate hydratase 2 / 2-methylisocitrate dehydratase: acnB (ACF2G4_17865); aconitate hydratase A / 2-methylisocitrate dehydratase: acnA (ACF2G4_05895). Then: Isocitrate <=> cis-Aconitate + H2O (R01900, EC 4.2.1.3). Catalysed by aconitate hydratase 2 / 2-methylisocitrate dehydratase: acnB; aconitate hydratase A / 2-methylisocitrate dehydratase: acnA. Alternatively: Citrate <=> Isocitrate (R01324, EC 4.2.1.3). Catalysed by aconitate hydratase 2 / 2-methylisocitrate dehydratase: acnB; aconitate hydratase A / 2-methylisocitrate dehydratase: acnA.
3) Isocitrate => 2-Oxoglutarate. Isocitrate + NADP+ <=> Oxalosuccinate + NADPH + H+ (R01899, EC 1.1.1.42). Catalysed by isocitrate dehydrogenase: icd (ACF2G4_03520). Then: Oxalosuccinate <=> 2-Oxoglutarate + CO2 (R00268, EC 1.1.1.42). Catalysed by isocitrate dehydrogenase: icd. Alternatively: Isocitrate + NADP+ <=> 2-Oxoglutarate + CO2 + NADPH + H+ (R00267, EC 1.1.1.42). Catalysed by isocitrate dehydrogenase: icd.

Reaction sequence 14 (genes listed for only part of it)
1) 3-Phospho-D-glycerate <=> 3-Phosphonooxypyruvate. Reaction R01513.
2) 3-Phosphonooxypyruvate <=> O-Phospho-L-serine. O-Phospho-L-serine + 2-Oxoglutarate <=> 3-Phosphonooxypyruvate + L-Glutamate (R04173, EC 2.6.1.52). Catalysed by phosphoserine aminotransferase: serC (ACF2G4_02500).
3) O-Phospho-L-serine => L-Serine. O-Phospho-L-serine + H2O <=> L-Serine + Orthophosphate (R00582, EC 3.1.3.3). Catalysed by phosphoserine phosphatase: serB (ACF2G4_17290).

Reaction sequence 15 (genes listed for only part of it)
1) Carbamoyl phosphate + L-Ornithine => L-Citrulline. Carbamoyl phosphate + L-Ornithine <=> Orthophosphate + L-Citrulline (R01398, EC 2.1.3.3). Catalysed by ornithine carbamoyltransferase: argF (ACF2G4_16840).
2) L-Citrulline + L-Aspartate => N-(L-Arginino)succinate. Reaction R01954.
3) N-(L-Arginino)succinate => L-Arginine + Fumarate. N-(L-Arginino)succinate <=> Fumarate + L-Arginine (R01086, EC 4.3.2.1). Catalysed by argininosuccinate lyase: argH (ACF2G4_13790).

Further reactions
- N-Acetyl-L-citrulline => L-Citrulline. N-Acetyl-L-citrulline + H2O <=> Acetate + L-Citrulline (R09107, EC 3.5.1.16). Catalysed by acetylornithine deacetylase: argE.
- L-Threonine => 2-Oxobutanoate. L-Threonine <=> 2-Oxobutanoate + Ammonia (R00996, EC 4.3.1.19). Catalysed by threonine dehydratase: ilvA (ACF2G4_13670).
- L-Methionine => S-Adenosyl-L-methionine. Orthophosphate + Diphosphate + S-Adenosyl-L-methionine <=> ATP + L-Methionine + H2O (R00177, EC 2.5.1.6). Catalysed by S-adenosylmethionine synthetase: metK (ACF2G4_10930).
- S-Adenosyl-L-homocysteine => S-Ribosyl-L-homocysteine. S-Adenosyl-L-homocysteine + H2O <=> S-Ribosyl-L-homocysteine + Adenine (R00194, EC 3.2.2.9). Catalysed by adenosylhomocysteine nucleosidase: mtnN (ACF2G4_18105).
- Indoleglycerol phosphate => L-Tryptophan. L-Serine + Indoleglycerol phosphate <=> L-Tryptophan + D-Glyceraldehyde 3-phosphate + H2O (R02722, EC 4.2.1.20). Catalysed by tryptophan synthase alpha chain: trpA (ACF2G4_05975).
- O-Phospho-L-homoserine => L-Threonine. O-Phospho-L-homoserine + H2O <=> L-Threonine + Orthophosphate (R01466, EC 4.2.3.1). Catalysed by threonine synthase: thrC (ACF2G4_17445).
- D-Fructose 1,6-bisphosphate <=> D-Glyceraldehyde 3-phosphate. D-Fructose 1,6-bisphosphate <=> Glycerone phosphate + D-Glyceraldehyde 3-phosphate (R01068, EC 4.1.2.13). Catalysed by fructose-bisphosphate aldolase, class I: fbaB (ACF2G4_08040).
- (R)-2-Methylmalate => 2-Methylmaleate. (R)-2-Methylmalate <=> 2-Methylmaleate + H2O (R03896, EC 4.2.1.35). Catalysed by 3-isopropylmalate/(R)-2-methylmalate dehydratase large subunit: leuC (ACF2G4_17635); 3-isopropylmalate/(R)-2-methylmalate dehydratase small subunit: leuD (ACF2G4_17630).
- 2-Methylmaleate => D-erythro-3-Methylmalate. 2-Methylmaleate + H2O <=> D-erythro-3-Methylmalate (R03898, EC 4.2.1.35). Catalysed by 3-isopropylmalate/(R)-2-methylmalate dehydratase large subunit: leuC; 3-isopropylmalate/(R)-2-methylmalate dehydratase small subunit: leuD.
- L-Arogenate => L-Phenylalanine. L-Arogenate <=> L-Phenylalanine + H2O + CO2 (R00691, EC 4.2.1.51). Catalysed by chorismate mutase / prephenate dehydratase: pheA.
- D-Ribose 5-phosphate => 5-Phospho-alpha-D-ribose 1-diphosphate. ATP + D-Ribose 5-phosphate <=> AMP + 5-Phospho-alpha-D-ribose 1-diphosphate (R01049, EC 2.7.6.1). Catalysed by ribose-phosphate pyrophosphokinase: prs (ACF2G4_03845).
- 3-Methyl-2-oxobutanoic acid => alpha-Isopropylmalate. alpha-Isopropylmalate + CoA <=> Acetyl-CoA + 3-Methyl-2-oxobutanoic acid + H2O (R01213, EC 2.3.3.13). Catalysed by 2-isopropylmalate synthase: leuA (ACF2G4_04845), leuA (ACF2G4_17645).
- alpha-Isopropylmalate => (2R,3S)-3-Isopropylmalate. (2R,3S)-3-Isopropylmalate <=> alpha-Isopropylmalate (R10170, EC 4.2.1.33). Catalysed by 3-isopropylmalate/(R)-2-methylmalate dehydratase large subunit: leuC; 3-isopropylmalate/(R)-2-methylmalate dehydratase small subunit: leuD.
- L-Aspartate => L-Asparagine. ATP + L-Aspartate + L-Glutamine + H2O <=> AMP + Diphosphate + L-Asparagine + L-Glutamate (R00578, EC 6.3.5.4). Catalysed by asparagine synthase (glutamine-hydrolysing): asnB (ACF2G4_01465).
- L-Glutamate => L-Glutamine. ATP + L-Glutamate + Ammonia <=> ADP + Orthophosphate + L-Glutamine (R00253, EC 6.3.1.2). Catalysed by glutamine synthetase: glnA (ACF2G4_14235).
- L-Threonine <=> Glycine. L-Threonine <=> Glycine + Acetaldehyde (R00751, EC 4.1.2.48). Catalysed by threonine aldolase: ltaE (ACF2G4_02390).
- Glycine <=> L-Serine. 5,10-Methylenetetrahydrofolate + Glycine + H2O <=> Tetrahydrofolate + L-Serine (R00945, EC 2.1.2.1). Catalysed by glycine hydroxymethyltransferase: glyA (ACF2G4_09730).
- L-Serine => Pyruvate. L-Serine <=> Pyruvate + Ammonia (R00220, EC 4.3.1.19). Catalysed by threonine dehydratase: ilvA.
- (S)-1-Pyrroline-5-carboxylate => L-Proline. L-Proline + NAD+ <=> (S)-1-Pyrroline-5-carboxylate + NADH + H+ (R01248, EC 1.5.1.2). Catalysed by pyrroline-5-carboxylate reductase: proC.
- O-Phospho-L-serine => L-Cysteine. O-Phospho-L-serine + Hydrogen sulfide <=> L-Cysteine + Orthophosphate (R07274, EC 2.5.1.47). Catalysed by cysteine synthase: cysK.
- O-Acetyl-L-serine => S-Sulfo-L-cysteine. O-Acetyl-L-serine + Thiosulfate <=> S-Sulfo-L-cysteine + Acetate (R03132, EC 2.5.1.144). Catalysed by S-sulfo-L-cysteine synthase (O-acetyl-L-serine-dependent): cysM (ACF2G4_09245).
- L-Histidinol => L-Histidine. L-Histidinol + 2 NAD+ + H2O <=> L-Histidine + 2 NADH + 2 H+ (R01158, EC 1.1.1.23). Catalysed by histidinol dehydrogenase: hisD.
- L-Leucine <=> 4-Methyl-2-oxopentanoate. L-Leucine + 2-Oxoglutarate <=> 4-Methyl-2-oxopentanoate + L-Glutamate (R01090, EC 2.6.1.42). Catalysed by branched-chain amino acid aminotransferase: ACF2G4_13680.

This pathway is Biosynthesis of amino acids - Pantoea phytostimulans.
KEGG pathway pphi01230
Class: Pathway map

This map presents a modular architecture of the biosynthesis pathways of twenty amino acids, which may be viewed as consisting of the core part and its extensions. The core part is the KEGG module for conversion of three-carbon compounds from glyceraldehyde-3P to pyruvate, together with the pathways around serine and glycine. This KEGG module is the most conserved one in the KEGG MODULE database and is found in almost all the completely sequenced genomes. The extensions are the pathways containing the reaction modules RM001, RM033, RM032, and RM002 for biosynthesis of branched-chain amino acids (left) and basic amino acids (bottom), and the pathways for biosynthesis of histidine and aromatic amino acids (top right). It is interesting to note that the so-called essential amino acids that cannot be synthesized in human and other organisms generally appear in these extensions. Furthermore, the bottom extension of basic amino acids appears to be most divergent containing multiple pathways for lysine biosynthesis and multiple gene sets for arginine biosynthesis.

Modules complete in this genome
- Valine/isoleucine biosynthesis, pyruvate => valine / 2-oxobutanoate => isoleucine (M00019)
- Cysteine biosynthesis, serine => cysteine (M00021)
- Shikimate pathway, phosphoenolpyruvate + erythrose-4P => chorismate (M00022)
- Phenylalanine biosynthesis, chorismate => phenylpyruvate => phenylalanine (M00024)
- Tyrosine biosynthesis, chorismate => HPP => tyrosine (M00025)
- Histidine biosynthesis, PRPP => histidine (M00026)
- Ornithine biosynthesis, glutamate => ornithine (M00028)
- Citrate cycle, first carbon oxidation, oxaloacetate => 2-oxoglutarate (M00010)
- Glycolysis, core module involving three-carbon compounds (M00002)
- PRPP biosynthesis, ribose-5P => PRPP (M00005)
- Pentose phosphate pathway, non-oxidative phase, fructose-6P => ribose-5P (M00007)
- Proline biosynthesis, glutamate => proline (M00015)
- Lysine biosynthesis, succinyl-DAP pathway, aspartate => lysine (M00016)
- Methionine biosynthesis, aspartate => homoserine => methionine (M00017)
- Threonine biosynthesis, aspartate => homoserine => threonine (M00018)
- Isoleucine biosynthesis, threonine => 2-oxobutanoate => isoleucine (M00570)
- Leucine biosynthesis, 2-oxoisovalerate => 2-oxoisocaproate (M00432)
